One subsystem of SRR9205578.asm1 (Gibbons-Lab/2021_microbiome_course_data), a genome-scale metabolic model of an organism or community that the file does not name: 16 reactions and 17 genes.
The model file names no subsystems; reactions are grouped by the subsystem or pathway that their identifiers have in BiGG, VMH, KEGG or MetaCyc, so a group may be only a fragment of its pathway.

1. Oxoglutarate dehydrogenase (dihydrolipoamide S-succinyltransferase), EC 2.3.1.61
   CoA + S Succinyldihydrolipoamide → Dihydrolipoamide + Succinyl-CoA  (cytosol)
   Genes: k141_17_97 or k141_23_32

2. Succinyl-CoA synthetase (ADP-forming), EC 6.2.1.5
   ATP + CoA + Succinate ⇌ ADP + Phosphate + Succinyl-CoA  (cytosol)
   Genes: k141_43_27 or (k141_23_11 and k141_23_12)

3. FRD, EC 1.3.5.1
   FADH2 + Fumarate → FAD + Succinate  (cytosol)
   Genes: k141_11_41

4. Fumarate reductase
   Fumarate + Menaquinol 8 → Menaquinone 8 + Succinate  (cytosol)
   Genes: k141_11_41

5. Fumarate reductase, EC 1.3.99.1
   2-Demethylmenaquinol 8 + Fumarate → 2-Demethylmenaquinone 8 + Succinate  (cytosol)
   Genes: k141_11_41

6. Fumarase, EC 4.2.1.2
   Fumarate + H2O ⇌ L-Malate  (cytosol)
   Genes: k141_15_4

7. Malate dehydrogenase, EC 1.1.1.299, 1.1.1.37
   L-Malate + NAD+ ⇌ H+ + NADH + Oxaloacetate  (cytosol)
   Genes: k141_23_290

8. Citrate synthase, EC 2.3.3.1, 2.3.3.16, 2.3.3.3
   Acetyl-CoA + H2O + Oxaloacetate → Citrate + CoA + H+  (cytosol)
   Genes: k141_23_153

9. Aconitate hydratase, EC 4.2.1.3
   Citrate ⇌ Isocitrate  (cytosol)
   Genes: k141_17_80 or k141_6_89

10. Aconitase (half-reaction B, Isocitrate hydro-lyase), EC 4.2.1.3
   Cis-Aconitate + H2O ⇌ Isocitrate  (cytosol)
   Genes: k141_17_80 or k141_6_89 or k141_6_90

11. Isocitrate dehydrogenase (NADP), EC 1.1.1.42
   Isocitrate + NADP+ ⇌ 2-Oxoglutarate + CO2 + NADPH  (cytosol)
   Genes: k141_12_270

12. 2-Oxogluterate dehydrogenase, EC 1.2.1.52, 1.2.4.2, 1.8.1.4, 2.3.1.61
   2-Oxoglutarate + CoA + NAD+ → CO2 + NADH + Succinyl-CoA  (cytosol)
   Genes: k141_23_32 or k141_23_34 or (k141_23_31 and k141_23_32) or (k141_23_31 and k141_23_32 and k141_23_34)

13. MNXR84838
   2-Oxoglutarate + CoA + 2 Oxidized ferredoxin → CO2 + 2 Reduced ferredoxin + H+ + Succinyl-CoA  (cytosol)
   Genes: k141_23_31

14. 2 oxoglutarate decarboxylase, EC 4.1.1.71
   2-Oxoglutarate + H+ → CO2 + Succinic semialdehyde  (cytosol)
   Genes: k141_12_45 or k141_23_31

15. Aconitase (half-reaction A, Citrate hydro-lyase), EC 4.2.1.3
   Citrate ⇌ Cis-Aconitate + H2O  (cytosol)
   Genes: k141_17_80 or k141_6_89 or k141_6_90

16. Succinate dehydrogenase, EC 1.3.5.1
   FADH2 + Fumarate → FAD + Succinate  (cytosol)
   Genes: k141_11_41 or k141_5_67

Genes: k141_17_80, k141_6_89, k141_6_90, k141_23_32, k141_23_34, k141_23_31, k141_17_97, k141_23_153, k141_11_41, k141_15_4, k141_12_270, k141_23_290, k141_12_45, k141_5_67, k141_43_27, k141_23_11, k141_23_12

Subsystem: Citric Acid Cycle